Chloroalkane and chloroalkene degradation in Wolinella succinogenes DSM 1740
Subsystem of 273121.8 (emmamglass/PATHGENN), a genome-scale metabolic model of Wolinella succinogenes DSM 1740. It holds 3 reactions and 7 genes.
The model file names no subsystems; reactions are grouped by the subsystem or pathway that their identifiers have in BiGG, VMH, KEGG or MetaCyc, so a group may be only a fragment of its pathway.
Gene identifiers with a prefix, such as cpas:Clopa_3462, appear to be sequence matches in KEGG and can belong to other species.

1. Reduced Ferredoxin:Acetylene Oxidoreductase (Atp-Hydrolysing), EC 1.18.6.1
   Ethyne + H2O + ATP + H+ + Reducedferredoxin <-> Ethylene + ADP + Phosphate + Oxidizedferredoxin  (cytosol)
   Genes: cpas:Clopa_3462 or wsu:WS1394 or ckn:Calkro_2120 or wsu:WS1391 or cpor:BED41_12095 or wsu:WS1392 or fpla:A4U99_06700

2. R09142
   TCE epoxide <-> CO  (cytosol)

3. R09143
   TCE epoxide -> Dichloroacetate  (cytosol)

Genes: cpas:Clopa_3462, wsu:WS1394, ckn:Calkro_2120, wsu:WS1391, cpor:BED41_12095, wsu:WS1392, fpla:A4U99_06700